One subsystem of KBase model GCF_000005845.2, a genome-scale metabolic model of Escherichia coli str. K-12 substr. MG1655: 3 reactions and 5 genes.
The model file names no subsystems; reactions are grouped by the subsystem or pathway that their identifiers have in BiGG, VMH, KEGG or MetaCyc, so a group may be only a fragment of its pathway.

1. Butanoyl-CoA:acetate CoA-transferase, EC 2.8.3.8
   Acetate + Butyryl-CoA <-> Acetyl-CoA + Butyrate  (cytosol)
   Genes: atoA [b2222] and ydiF [b1694] and atoD [b2221]

2. (R)-Malate:NAD+ oxidoreductase (decarboxylating), EC 1.1.1.83
   NAD + D-Malate -> NADH + CO2 + Pyruvate  (cytosol)
   Genes: dmlA [b1800]

3. Acetoacetate:CoA ligase (AMP-forming), EC 6.2.1.16
   ATP + CoA + Acetoacetate -> PPi + AMP + H+ + Acetoacetyl-CoA  (cytosol)
   Genes: fadD [b1805]

Genes: atoA, ydiF, atoD, dmlA, fadD

Subsystem: Butanoate metabolism